One subsystem of SRR9275506.asm1 (Gibbons-Lab/2021_microbiome_course_data), a genome-scale metabolic model of an organism or community that the file does not name: 29 reactions and 19 genes.
The model file names no subsystems; reactions are grouped by the subsystem or pathway that their identifiers have in BiGG, VMH, KEGG or MetaCyc, so a group may be only a fragment of its pathway.

- 4-Aminobutanoate + 2-Oxoglutarate -> L-Glutamate + Succinic semialdehyde in the cytosol. 4-aminobutyrate transaminase (EC 2.6.1.19), encoded by k141_28_200.
- Acetyl-CoA + L-Glutamate -> N-Acetyl-L-glutamate + Coenzyme A + H+ in the cytosol. N-acetylglutamate synthase (EC 2.3.1.1), encoded by k141_28_201 or k141_28_202.
- N-Acetyl-L-glutamate + ATP -> N-Acetyl-L-glutamyl 5-phosphate + ADP in the cytosol. Acetylglutamate kinase (EC 2.7.2.8), encoded by k141_28_201.
- N-Acetyl-L-glutamate 5-semialdehyde + Nicotinamide adenine dinucleotide phosphate + Phosphate <-> N-Acetyl-L-glutamyl 5-phosphate + H+ + Nicotinamide adenine dinucleotide phosphate - reduced in the cytosol. N-acetyl-g-glutamyl-phosphate reductase (EC 1.2.1.38), encoded by k141_28_203.
- N2-Acetyl-L-ornithine + 2-Oxoglutarate <-> N-Acetyl-L-glutamate 5-semialdehyde + L-Glutamate in the cytosol. Acetylornithine transaminase (EC 2.6.1.11), encoded by k141_28_200.
- ATP + L-Glutamate -> ADP + L-Glutamate 5-phosphate in the cytosol. Glutamate 5-kinase (EC 2.7.2.11), encoded by k141_28_167 or k141_56_73.
- L-Glutamate 5-phosphate + H+ + Nicotinamide adenine dinucleotide phosphate - reduced -> L-Glutamate 5-semialdehyde + Nicotinamide adenine dinucleotide phosphate + Phosphate in the cytosol. Glutamate-5-semialdehyde dehydrogenase (EC 1.2.1.41), encoded by k141_28_167.
- L-Glutamate 5-semialdehyde -> 1-Pyrroline-5-carboxylate + H2O + H+ in the cytosol. L-glutamate 5-semialdehyde dehydratase (spontaneous), spontaneous (no gene).
- 1-Pyrroline-5-carboxylate + 2 H+ + Nicotinamide adenine dinucleotide phosphate - reduced -> Nicotinamide adenine dinucleotide phosphate + L-Proline in the cytosol. Pyrroline-5-carboxylate reductase (EC 1.5.1.2), encoded by k141_57_80.
- 1-Pyrroline-5-carboxylate + 2 H+ + Nicotinamide adenine dinucleotide - reduced -> Nicotinamide adenine dinucleotide + L-Proline in the cytosol. Pyrroline-5-carboxylate reductase(nadh) (EC 1.5.1.2, 1.5.99.8), encoded by k141_57_80.
- 2-Oxoglutarate + Ornithine <-> L-Glutamate 5-semialdehyde + L-Glutamate in the cytosol. Ornithine transaminase (EC 2.6.1.13), encoded by k141_28_200.
- L-Glutamate 5-phosphate + H+ + Nicotinamide adenine dinucleotide - reduced -> L-Glutamate 5-semialdehyde + Nicotinamide adenine dinucleotide + Phosphate in the cytosol. Glutamate 5 semialdehyde dehydrogenase (EC 1.2.1.41), encoded by k141_28_167.
- H2O + Nicotinamide adenine dinucleotide + Succinic semialdehyde -> 2 H+ + Nicotinamide adenine dinucleotide - reduced + Succinate in the cytosol. Succinate-semialdehyde dehydrogenase (NAD) (EC 1.2.1.16, 1.2.1.24), encoded by k141_56_147.
- H2O + Nicotinamide adenine dinucleotide phosphate + Succinic semialdehyde -> 2 H+ + Nicotinamide adenine dinucleotide phosphate - reduced + Succinate in the cytosol. Succinate-semialdehyde dehydrogenase (NADP) (EC 1.2.1.16, 1.2.1.79), encoded by k141_56_147.
- N2-Acetyl-L-ornithine + H2O -> Acetate + Ornithine in the cytosol. Acetylornithine deacetylase (EC 3.5.1.14, 3.5.1.16), encoded by k141_28_202 or k141_35_218.
- Carbamoyl phosphate + Ornithine <-> L-Citrulline + H+ + Phosphate in the cytosol. Ornithine carbamoyltransferase (EC 2.1.3.3), encoded by k141_28_199.
- L-Aspartate + ATP + L-Citrulline -> AMP + N(omega)-(L-Arginino)succinate + H+ + Diphosphate in the cytosol. Argininosuccinate synthase (EC 6.3.4.5), encoded by k141_28_196 or k141_28_197.
- N(omega)-(L-Arginino)succinate <-> L-Arginine + Fumarate in the cytosol. Argininosuccinate lyase (EC 4.3.2.1), encoded by k141_28_196 or k141_57_27.
- L-Arginine + Pyruvate <-> 2-Oxoarginine + L-Alanine in the cytosol. L Arginine pyruvate transaminase (EC 2.6.1.84), encoded by k141_56_74.
- S-Adenosyl-L-methionine + H+ -> S-Adenosylmethioninamine + CO2 in the cytosol. Adenosylmethionine decarboxylase (EC 4.1.1.50), no gene assigned.
- S-Adenosylmethioninamine + Putrescine -> 5-Methylthioadenosine + H+ + Spermidine in the cytosol. Spermidine synthase (EC 2.5.1.16), no gene assigned.
- 5-Methylthioadenosine + H2O -> 5-Methylthio-D-ribose + Adenine in the cytosol. Methylthioadenosine nucleosidase (EC 3.2.2.16, 3.2.2.9), encoded by k141_56_104.
- 5-Methylthio-D-ribose + ATP -> 5-Methylthio-5-deoxy-D-ribose 1-phosphate + ADP + H+ in the cytosol. 5-methylthioribose kinase (EC 2.7.1.100), no gene assigned.
- 5-Methylthio-5-deoxy-D-ribose 1-phosphate <-> 5-Methylthio-5-deoxy-D-ribulose 1-phosphate in the cytosol. 5-methylthioribose-1-phosphate isomerase (EC 5.3.1.23), no gene assigned.
- 2 ATP + L-Glutamine + H2O + Bicarbonate -> 2 ADP + Carbamoyl phosphate + L-Glutamate + 2 H+ + Phosphate in the cytosol. Carbamoyl-phosphate synthase (glutamine-hydrolysing) (EC 6.3.5.5), encoded by k141_33_52 or k141_57_7 or k141_57_8 or (k141_56_42 and k141_57_8) or (k141_57_7 and k141_57_8).
- 2-Oxoglutarate + L erythro 4 Hydroxyglutamate -> 4 Hydroxy 2 oxoglutarate + L-Glutamate in the cytosol. L erythro 4 Hydroxyglutamate2 oxoglutarate aminotransferase (EC 2.6.1.23), encoded by k141_56_74.
- L 1 Pyrroline 3 hydroxy 5 carboxylate + 2 H+ + Nicotinamide adenine dinucleotide phosphate - reduced <-> Trans 4 Hydroxy L proline + Nicotinamide adenine dinucleotide phosphate in the cytosol. L hydroxyproline reductase  NADP (EC 1.5.1.12, 1.5.1.2), encoded by k141_57_80.
- Trans 4 Hydroxy L proline + Nicotinamide adenine dinucleotide <-> L 1 Pyrroline 3 hydroxy 5 carboxylate + 2 H+ + Nicotinamide adenine dinucleotide - reduced in the cytosol. Trans-4-Hydroxy-L-proline:NAD+ 5-oxidoreductase Arginine and proline metabolism EC:1.5.1.2 (EC 1.5.1.12), encoded by k141_57_80.
- L 1 Pyrroline 3 hydroxy 5 carboxylate + 2 H2O + Nicotinamide adenine dinucleotide -> L erythro 4 Hydroxyglutamate + H+ + Nicotinamide adenine dinucleotide - reduced in the cytosol. L-1-pyrroline-3-hydroxy-5-carboxylate dehydrogenase (EC 1.2.1.88, 1.5.1.12), no gene assigned.

Genes: k141_28_200, k141_28_201, k141_28_202, k141_35_218, k141_28_203, k141_28_196, k141_57_27, k141_28_197, k141_56_74, k141_33_52, k141_57_7, k141_57_8, k141_56_42, k141_28_167, k141_56_73, k141_57_80, k141_56_104, k141_28_199, k141_56_147

Subsystem: Arginine and proline metabolism